One subsystem of 2014_05_30_model (marichards/methanococcus), a genome-scale metabolic model of an organism or community that the file does not name: 9 reactions and 6 genes.
The model file names no subsystems; reactions are grouped by the subsystem or pathway that their identifiers have in BiGG, VMH, KEGG or MetaCyc, so a group may be only a fragment of its pathway.

1. L-aspartate:NADP+ oxidoreductase (deaminating), EC 1.4.1.21
   NADP + L-Aspartate → 2 H + NADPH + Iminoaspartate  (cytosol)
   Genes: mmp0737

2. quinolinate synthase, EC 2.5.1.72
   Iminoaspartate + Glycerone-phosphate → H + 2 H2O + Phosphate + Quinolinate  (cytosol)
   Genes: mmp1242

3. Nicotinate-nucleotide:pyrophosphate phosphoribosyltransferase, EC 2.4.2.19
   2 H + Quinolinate + PRPP → CO2 + PPi + Nicotinate_ribonucleotide  (cytosol)
   Genes: mmp0877

4. ATP:nicotinamide-nucleotide adenylyltransferase, EC 2.7.7.1, 2.7.7.18
   ATP + Nicotinate_ribonucleotide → PPi + Deamido-NAD  (cytosol)

5. Deamino-NAD+:ammonia ligase (AMP-forming), EC 6.3.1.5, 6.3.5.1
   ATP + NH3 + Deamido-NAD → NAD + PPi + AMP  (cytosol)
   Genes: mmp1349

6. L-aspartate:NAD+ oxidoreductase (deaminating), EC 1.4.1.21
   NAD + L-Aspartate → 2 H + NADH + Iminoaspartate  (cytosol)
   Genes: mmp0737

7. ATP:nicotinamide-nucleotide adenylyltransferase, EC 2.7.7.1, 2.7.7.18
   ATP + Nicotinamide_ribonucleotide ⇌ NAD + PPi  (cytosol)
   Genes: mmp1578

8. ATP:NAD+ 2'-phosphotransferase, EC 2.7.1.23
   NAD + ATP ⇌ NADP + ADP  (cytosol)
   Genes: mmp1489

9. Nicotinate D-ribonucleotide:pyrophosphate phosphoribosyltransferase, EC 2.4.2.11
   H + Niacin + PRPP → PPi + Nicotinate_ribonucleotide  (cytosol)

Genes: mmp1242, mmp0737, mmp1349, mmp1578, mmp0877, mmp1489

Subsystem: Nicotinate and nicotinamide metabolism